De Novo Triacylglycerol Biosynthesis TG(18:3(9Z,12Z,15Z)/20:5(5Z,8Z,11Z,14Z,17Z)/18:3(9Z,12Z,15Z)) (SMP0157935)

Organism: Bos taurus
Category: Metabolite Pathway / Metabolic
Propagated by homology from SMP0025750

Description:
A triglyceride (TG, triacylglycerol, TAG, or triacylglyceride) is an ester derived from glycerol and three fatty acids. Triglycerides are the main constituents of body fat in humans and other animals, as well as vegetable fat. They are also present in the blood to enable the bidirectional transference of adipose fat and blood glucose from the liver, and are a major component of human skin oils. (Wikipedia) De novo biosynthesis of triglycerides is also known as the phosphatidic acid pathway, and it is mainly associated with the liver and adipose tissue. All membrane-localized enzymes are coloured dark green in the image. First, dihydroxyacetone phosphate (or glycerone phosphate) from glycolysis is used by the cytosolic enzyme glycerol-3-phosphate dehydrogenase [NAD(+)] to synthesize sn-glycerol 3-phosphate. Second, the mitochondrial outer membrane enzyme glycerol-3-phosphate acyltransferase esterifies an acyl-group to the sn-1 position of sn-glycerol 3-phosphate to form 1-acyl-sn-glycerol 3-phosphate (lysophosphatidic acid or LPA). The next three steps are localized to the endoplasmic reticulum membrane. The enzyme 1-acyl-sn-glycerol-3-phosphate acyltransferase converts LPA into phosphatidic acid (1,2-diacyl-sn-glycerol 3-phosphate) by esterifying an acyl-group to the sn-2 position of the glycerol backbone. Next, magnesium-dependent phosphatidate phosphatase catalyzes the conversion of phosphatidic acid into diacylglycerol. Last, the enzyme diacylglycerol O-acyltransferase synthesizes triacylglycerol from diacylglycerol and a fatty acyl-CoA.

Proteins:
Glycerol-3-phosphate dehydrogenase [NAD(+)], cytoplasmic (GPD1, Q5EA88)

Metabolites:
Coenzyme A; DG(18:3(9Z,12Z,15Z)/20:5(5Z,8Z,11Z,14Z,17Z)/0:0); Dihydroxyacetone phosphate; Eicosapentaenoyl-CoA; Glycerol 3-phosphate; Hydrogen Ion; LysoPA(18:3(9Z,12Z,15Z)/0:0); NAD; NADH; PA(18:3(9Z,12Z,15Z)/20:5(5Z,8Z,11Z,14Z,17Z)); Phosphate; TG(18:3(9Z,12Z,15Z)/20:5(5Z,8Z,11Z,14Z,17Z)/18:3(9Z,12Z,15Z)); Water; α-Linolenoyl-CoA

Reactions among these elements:
1. Dihydroxyacetone phosphate + NADH => Glycerol 3-phosphate + NAD; catalyst: Glycerol-3-phosphate dehydrogenase [NAD(+)], cytoplasmic (GPD1)
2. α-Linolenoyl-CoA + Glycerol 3-phosphate => Coenzyme A + LysoPA(18:3(9Z,12Z,15Z)/0:0); catalyst: Glycerol-3-phosphate acyltransferase (GNPAT)
3. LysoPA(18:3(9Z,12Z,15Z)/0:0) + Eicosapentaenoyl-CoA => Coenzyme A + PA(18:3(9Z,12Z,15Z)/20:5(5Z,8Z,11Z,14Z,17Z)); catalyst: 1-Acyl-sn-glycerol-3-phosphate acyltransferase (AGPAT1)
4. PA(18:3(9Z,12Z,15Z)/20:5(5Z,8Z,11Z,14Z,17Z)) + Water => DG(18:3(9Z,12Z,15Z)/20:5(5Z,8Z,11Z,14Z,17Z)/0:0) + Phosphate; catalyst: Phosphatidate phosphatase
5. DG(18:3(9Z,12Z,15Z)/20:5(5Z,8Z,11Z,14Z,17Z)/0:0) + α-Linolenoyl-CoA => TG(18:3(9Z,12Z,15Z)/20:5(5Z,8Z,11Z,14Z,17Z)/18:3(9Z,12Z,15Z)) + Coenzyme A; catalyst: Diacylglycerol O-acyltransferase

References:
PMID 16305752, PMID 16276094, PMID 11860120, PMID 19393038, PMID 11827942, PMID 12077321